Cardiolipin Biosynthesis CL(13:0/a-15:0/i-20:0/22:0) (SMP0196717, PW198410)

Organism: Homo sapiens
Category: Metabolic

Description:
Cardiolipin (CL) is an important component of the inner mitochondrial membrane where it constitutes about 20% of the total lipid composition. It is essential for the optimal function of numerous enzymes that are involved in mitochondrial energy metabolism (Wikipedia). Cardiolipin biosynthesis occurs mainly in the mitochondria, but there also exists an alternative synthesis route for CDP-diacylglycerol that takes place in the endoplasmic reticulum. This second route may supplement this pathway. All membrane-localized enzymes are coloured dark green in the image. First, dihydroxyacetone phosphate (or glycerone phosphate) from glycolysis is used by the cytosolic enzyme glycerol-3-phosphate dehydrogenase [NAD(+)] to synthesize sn-glycerol 3-phosphate. Second, the mitochondrial outer membrane enzyme glycerol-3-phosphate acyltransferase esterifies an acyl-group to the sn-1 position of sn-glycerol 3-phosphate to form 1-acyl-sn-glycerol 3-phosphate (lysophosphatidic acid or LPA). Third, the enzyme 1-acyl-sn-glycerol-3-phosphate acyltransferase converts LPA into phosphatidic acid (PA or 1,2-diacyl-sn-glycerol 3-phosphate) by esterifying an acyl-group to the sn-2 position of the glycerol backbone. PA is then transferred to the inner mitochondrial membrane to continue cardiolipin synthesis. Fourth, magnesium-dependent phosphatidate cytidylyltransferase catalyzes the conversion of PA into CDP-diacylglycerol. Fifth, CDP-diacylglycerol--glycerol-3-phosphate 3-phosphatidyltransferase synthesizes phosphatidylglycerophosphate (PGP). Sixth, phosphatidylglycerophosphatase and protein-tyrosine phosphatase dephosphorylates PGP to form phosphatidylglycerol (PG). Last, cardiolipin synthase catalyzes the synthesis of cardiolipin by transferring a phosphatidyl group from a second CDP-diacylglycerol to PG. It requires a divalent metal cation cofactor.

References:
PMID 16678169, PMID 21173190, PMID 22409430, PMID 18238778, PMID 16460752, PMID 24549054, PMID 7772607, PMID 14702039, PMID 17974005